Pathway: Metabolic pathways - Corvus brachyrhynchos (American crow) (part 11 of 12)
KEGG pathway cbrc01100
Organism: Corvus brachyrhynchos (American crow) (Eukaryotes > Animals > Birds > Passeriformes)
Genes are placed on KEGG's reference pathway by orthology. The organism may not use every step.

[Further reactions]
Arachidonate <=> 5,6-EET. Arachidonate + Oxygen + NADPH + H+ <=> 5,6-EET + NADP+ + H2O (R07052, EC 1.14.14.1). Catalysed by cytochrome P450 family 2 subfamily C: 103613784, 103624459; cytochrome P450 family 2 subfamily J: 103615060, 103615112.
5,6-EET <=> 5,6-DHET. 5,6-EET + H2O <=> 5,6-DHET (R07111, EC 3.3.2.10). Catalysed by soluble epoxide hydrolase / lipid-phosphate phosphatase: EPHX2.
Prostaglandin D2 <=> Prostaglandin H2. Prostaglandin H2 <=> Prostaglandin D2 (R02266, EC 5.3.99.2). Catalysed by prostaglandin-H2 D-isomerase: PTGDS (103614999); prostaglandin-H2 D-isomerase / glutathione transferase: HPGDS.
Thromboxane A2 <=> Prostaglandin H2. Prostaglandin H2 <=> Thromboxane A2 (R02268, EC 5.3.99.5). Catalysed by thromboxane-A synthase: TBXAS1 (103619552).
Nicotinamide-beta-riboside <=> Nicotinamide. Nicotinamide-beta-riboside + Orthophosphate <=> Nicotinamide + alpha-D-Ribose 1-phosphate (R02294, EC 2.4.2.1). Catalysed by purine-nucleoside phosphorylase: PNP.
Nicotinamide-beta-riboside <=> Nicotinamide D-ribonucleotide. Nicotinamide D-ribonucleotide + H2O <=> Nicotinamide-beta-riboside + Orthophosphate (R02323, EC 3.1.3.5). Catalysed by 5'-nucleotidase: NT5M, NT5C1A, NT5DC4, NT5C, 103622861, NT5C2, 103624937; 5'-nucleotidase: NT5E.
Nicotinamide D-ribonucleotide <=> NAD+. NAD+ + H2O <=> AMP + Nicotinamide D-ribonucleotide (R00103, EC 3.6.1.22, 3.6.1.9). Catalysed by ectonucleotide pyrophosphatase/phosphodiesterase family member 1/3: ENPP1, ENPP3; NAD+ diphosphatase: NUDT12, NUDT13.
Nicotinamide D-ribonucleotide <=> NAD+. ATP + Nicotinamide D-ribonucleotide <=> Diphosphate + NAD+ (R00137, EC 2.7.7.1, 2.7.7.18). Catalysed by nicotinamide mononucleotide adenylyltransferase: NMNAT3, NMNAT2, NMNAT1.
Nicotinamide D-ribonucleotide <=> Nicotinamide. Nicotinamide D-ribonucleotide + Diphosphate <=> Nicotinamide + 5-Phospho-alpha-D-ribose 1-diphosphate (R01271, EC 2.4.2.12). Catalysed by nicotinamide phosphoribosyltransferase: NAMPT (103623464).
Nicotinamide-beta-riboside <=> Nicotinamide D-ribonucleotide. ATP + Nicotinamide-beta-riboside <=> ADP + Nicotinamide D-ribonucleotide (R02324, EC 2.7.1.22). Catalysed by nicotinamide/nicotinate riboside kinase: NMRK1, NMRK2, 103621329.
Bilirubin <=> Bilirubin beta-diglucuronide. 2 UDP-glucuronate + Bilirubin <=> 2 UDP + Bilirubin beta-diglucuronide (R02389, EC 2.4.1.17). Catalysed by glucuronosyltransferase: UGT2B17, 103621848.
Bilirubin <=> Biliverdin. Bilirubin + NAD+ <=> Biliverdin + NADH + H+ (R02391, EC 1.3.1.24). Catalysed by biliverdin reductase: BLVRA (103615756).
Bilirubin <=> Biliverdin. Bilirubin + NADP+ <=> Biliverdin + NADPH + H+ (R02393, EC 1.3.1.24). Catalysed by biliverdin reductase: BLVRA.
Deoxycytidine <=> Deoxyuridine. Deoxycytidine + H2O <=> Deoxyuridine + Ammonia (R02485, EC 3.5.4.5). Catalysed by cytidine deaminase: CDA.
Deoxyuridine <=> dUMP. ATP + Deoxyuridine <=> ADP + dUMP (R02099, EC 2.7.1.21). Catalysed by thymidine kinase: TK1, TK2.
Deoxyuridine <=> dUMP. dUMP + H2O <=> Deoxyuridine + Orthophosphate (R02102, EC 3.1.3.5, 3.1.3.89). Catalysed by 5'-nucleotidase: NT5M, NT5C1A, NT5DC4, NT5C, 103622861, NT5C2, 103624937; 5'-deoxynucleotidase: HDDC2; 5'-nucleotidase: NT5E.
Deoxyuridine <=> Uracil. Deoxyuridine + Orthophosphate <=> Uracil + 2-Deoxy-D-ribose 1-phosphate (R02484, EC 2.4.2.3, 2.4.2.1). Catalysed by uridine phosphorylase: UPP2, UPP1; purine-nucleoside phosphorylase: PNP.
(R)-Lactaldehyde <=> Methylglyoxal. (R)-Lactaldehyde + NAD+ <=> Methylglyoxal + NADH + H+ (R02527, EC 1.1.1.79). Catalysed by glyoxylate/hydroxypyruvate reductase: GRHPR.
(R)-S-Lactoylglutathione <=> Methylglyoxal. (R)-S-Lactoylglutathione <=> Glutathione + Methylglyoxal (R02530, EC 4.4.1.5). Catalysed by lactoylglutathione lyase: GLO1 (103621094).
Prostaglandin F2alpha <=> Prostaglandin E2. Prostaglandin F2alpha + NADP+ <=> Prostaglandin E2 + NADPH + H+ (R02581, EC 1.1.1.184, 1.1.1.189). Catalysed by carbonyl reductase 1: 103617029.
Prostaglandin E2 <=> Prostaglandin H2. Prostaglandin H2 <=> Prostaglandin E2 (R02265, EC 5.3.99.3). Catalysed by microsomal prostaglandin-E synthase 2: PTGES2 (103623281); microsomal prostaglandin-E synthase 1: PTGES (103623161); cytosolic prostaglandin-E synthase: PTGES3 (103611892).
N-Trimethyl-2-aminoethylphosphonate <=> CMP-N-trimethyl-2-aminoethylphosphonate. CTP + N-Trimethyl-2-aminoethylphosphonate <=> Diphosphate + CMP-N-trimethyl-2-aminoethylphosphonate (R02590, EC 2.7.7.15). Catalysed by choline-phosphate cytidylyltransferase: PCYT1B, PCYT1A.
CMP-N-trimethyl-2-aminoethylphosphonate <=> Diacylglyceryl-N-trimethyl-2-aminoethylphosphonate. CMP-N-trimethyl-2-aminoethylphosphonate + 1,2-Diacyl-sn-glycerol <=> CMP + Diacylglyceryl-N-trimethyl-2-aminoethylphosphonate (R04922, EC 2.7.8.2). Catalysed by diacylglycerol cholinephosphotransferase: CHPT1; choline/ethanolamine phosphotransferase: CEPT1.
beta-D-Fructose 2,6-bisphosphate <=> beta-D-Fructose 6-phosphate. beta-D-Fructose 2,6-bisphosphate + H2O <=> beta-D-Fructose 6-phosphate + Orthophosphate (R02731, EC 3.1.3.46). Catalysed by 6-phosphofructo-2-kinase / fructose-2,6-biphosphatase 3: PFKFB3 (103619823); fructose-2,6-bisphosphatase: TIGAR (103623344).
beta-D-Fructose 6-phosphate <=> alpha-D-Glucose 6-phosphate. alpha-D-Glucose 6-phosphate <=> beta-D-Fructose 6-phosphate (R02740, EC 5.3.1.9). Catalysed by glucose-6-phosphate isomerase: GPI.
2-Deoxy-D-ribose 1-phosphate <=> 2-Deoxy-D-ribose 5-phosphate (R02749, EC 5.4.2.7). Catalysed by phosphoglucomutase / phosphopentomutase: PGM2.
2-Deoxy-D-ribose 5-phosphate <=> D-Glyceraldehyde 3-phosphate. 2-Deoxy-D-ribose 5-phosphate <=> D-Glyceraldehyde 3-phosphate + Acetaldehyde (R01066, EC 4.1.2.4). Catalysed by deoxyribose-phosphate aldolase: DERA (103624732).
2-Deoxy-D-ribose 5-phosphate <=> Deoxyribose. 2-Deoxy-D-ribose 5-phosphate + ADP <=> Deoxyribose + ATP (R02750, EC 2.7.1.15). Catalysed by ribokinase: RBKS.
3-Oxoacyl-[acyl-carrier protein] <=> (3R)-3-Hydroxyacyl-[acyl-carrier protein]. (3R)-3-Hydroxyacyl-[acyl-carrier protein] + NADP+ <=> 3-Oxoacyl-[acyl-carrier protein] + NADPH + H+ (R02767, EC 1.1.1.-). Catalysed by carbonyl reductase 4 / 3-oxoacyl-[acyl-carrier protein] reductase beta subunit: CBR4.
P1,P4-Bis(5'-xanthosyl) tetraphosphate <=> XTP. P1,P4-Bis(5'-xanthosyl) tetraphosphate + H2O <=> XTP + Xanthosine 5'-phosphate (R02805, EC 3.6.1.17). Catalysed by bis(5'-nucleosidyl)-tetraphosphatase: NUDT2.
XTP <=> Xanthosine 5'-phosphate. XTP + H2O <=> Xanthosine 5'-phosphate + Diphosphate (R02720, EC 3.6.1.66). Catalysed by XTP/dITP diphosphohydrolase: ITPA.
21-Deoxycortisol <=> Cortisol. 21-Deoxycortisol + [Reduced NADPH---hemoprotein reductase] + Oxygen <=> Cortisol + [Oxidized NADPH---hemoprotein reductase] + H2O (R02838, EC 1.14.14.16). Catalysed by steroid 21-monooxygenase: 103620364.
5-Hydroxyindoleacetaldehyde <=> Serotonin. Serotonin + H2O + Oxygen <=> 5-Hydroxyindoleacetaldehyde + Ammonia + Hydrogen peroxide (R02908, EC 1.4.3.4). Catalysed by monoamine oxidase: 103615014, 103615015.
Pantetheine <=> Pantetheine 4'-phosphate. ATP + Pantetheine <=> ADP + Pantetheine 4'-phosphate (R02971, EC 2.7.1.33). Catalysed by type II pantothenate kinase: PANK2, PANK1, PANK3.
Pantetheine <=> Pantothenate. Pantetheine + H2O <=> Pantothenate + Cysteamine (R02973, EC 3.5.1.92). Catalysed by pantetheine hydrolase: 103619321, 103619323, 103619430.
Leukotriene B4 <=> Leukotriene A4. Leukotriene A4 + H2O <=> Leukotriene B4 (R03057, EC 3.3.2.6). Catalysed by leukotriene-A4 hydrolase: LTA4H (103618288).
Leukotriene A4 <=> 5(S)-HPETE. 5(S)-HPETE <=> Leukotriene A4 + H2O (R03058, EC 1.13.11.34). Catalysed by arachidonate 5-lipoxygenase: ALOX5 (103624590).
5(S)-HPETE <=> Arachidonate. Arachidonate + Oxygen <=> 5(S)-HPETE (R01595, EC 1.13.11.34). Catalysed by arachidonate 5-lipoxygenase: ALOX5.
5(S)-HPETE <=> 5(S)-HETE. 2 Glutathione + 5(S)-HPETE <=> Glutathione disulfide + 5(S)-HETE + H2O (R07034, EC 1.11.1.12). Catalysed by phospholipid-hydroperoxide glutathione peroxidase: GPX4.
Leukotriene C4 <=> Leukotriene A4. Leukotriene A4 + Glutathione <=> Leukotriene C4 (R03059, EC 4.4.1.20). Catalysed by leukotriene-C4 synthase: 103611394, 103611396.
3-Mercaptolactate <=> Mercaptopyruvate. 3-Mercaptolactate + NAD+ <=> Mercaptopyruvate + NADH + H+ (R03104, EC 1.1.1.27). Catalysed by L-lactate dehydrogenase: LDHB, 103624920.
N-Formyl-L-aspartate <=> L-Aspartate. N-Formyl-L-aspartate + H2O <=> Formate + L-Aspartate (R00526, EC 3.5.1.15). Catalysed by aspartoacylase: ASPA.
4-Trimethylammoniobutanal <=> 4-Trimethylammoniobutanoate. 4-Trimethylammoniobutanal + NAD+ + H2O <=> 4-Trimethylammoniobutanoate + NADH + H+ (R03283, EC 1.2.1.3, 1.2.1.47). Catalysed by aldehyde dehydrogenase (NAD+): 103613337, 103613414, ALDH2; aldehyde dehydrogenase family 9 member A1: ALDH9A1; aldehyde dehydrogenase family 7 member A1: ALDH7A1.
4-Trimethylammoniobutanoate <=> Carnitine. 4-Trimethylammoniobutanoate + 2-Oxoglutarate + Oxygen <=> Carnitine + Succinate + CO2 (R02397, EC 1.14.11.1). Catalysed by gamma-butyrobetaine dioxygenase: BBOX1 (103624774).
Pseudouridine <=> Pseudouridine 5'-phosphate. ATP + Pseudouridine <=> ADP + Pseudouridine 5'-phosphate (R03315, EC 2.7.1.83). Catalysed by pseudouridylate synthase / pseudouridine kinase: 103623336.
D-myo-Inositol 1,3-bisphosphate <=> Inositol 1-phosphate. D-myo-Inositol 1,3-bisphosphate + H2O <=> Inositol 1-phosphate + Orthophosphate (R03330, EC 3.1.3.64). Catalysed by myotubularin: MTM1.
Protein lysine <=> Procollagen 5-hydroxy-L-lysine. Protein lysine + 2-Oxoglutarate + Oxygen <=> Procollagen 5-hydroxy-L-lysine + Succinate + CO2 (R03376, EC 1.14.11.4). Catalysed by procollagen-lysine,2-oxoglutarate 5-dioxygenase 1: PLOD1 (103616152); procollagen-lysine,2-oxoglutarate 5-dioxygenase 2: PLOD2 (103624859).
Procollagen 5-hydroxy-L-lysine <=> 5-(D-Galactosyloxy)-L-lysine-procollagen. UDP-alpha-D-galactose + Procollagen 5-hydroxy-L-lysine <=> UDP + 5-(D-Galactosyloxy)-L-lysine-procollagen (R03380, EC 2.4.1.50). Catalysed by collagen beta-1,O-galactosyltransferase: COLGALT2 (103617129).
L-Hydroxylysine <=> 5-Phosphooxy-L-lysine. GTP + L-Hydroxylysine <=> GDP + 5-Phosphooxy-L-lysine (R03378, EC 2.7.1.81). Catalysed by hydroxylysine kinase: HYKK (103622936).
5-Phosphooxy-L-lysine <=> L-2-Aminoadipate 6-semialdehyde. 5-Phosphooxy-L-lysine + H2O <=> L-2-Aminoadipate 6-semialdehyde + Ammonia + Orthophosphate (R10270, EC 4.2.3.134). Catalysed by 5-phosphonooxy-L-lysine phospho-lyase: PHYKPL (103614661).
1-(1-Alkenyl)-sn-glycero-3-phosphoethanolamine <=> sn-Glycero-3-phosphoethanolamine. 1-(1-Alkenyl)-sn-glycero-3-phosphoethanolamine + H2O <=> Aldehyde + sn-Glycero-3-phosphoethanolamine (R03415, EC 3.3.2.2). Catalysed by alkenylglycerophosphocholine hydrolase: TMEM86A (103624952).
N6,N6,N6-Trimethyl-L-lysine <=> (3S)-3-Hydroxy-N6,N6,N6-trimethyl-L-lysine. N6,N6,N6-Trimethyl-L-lysine + 2-Oxoglutarate + Oxygen <=> (3S)-3-Hydroxy-N6,N6,N6-trimethyl-L-lysine + Succinate + CO2 (R03451, EC 1.14.11.8). Catalysed by trimethyllysine dioxygenase: TMLHE (103622035).
1D-myo-Inositol 3,4,5,6-tetrakisphosphate <=> 1D-myo-Inositol 1,3,4,5,6-pentakisphosphate. ATP + 1D-myo-Inositol 3,4,5,6-tetrakisphosphate <=> ADP + 1D-myo-Inositol 1,3,4,5,6-pentakisphosphate (R03479, EC 2.7.1.134). Catalysed by inositol-1,3,4-trisphosphate 5/6-kinase / inositol-tetrakisphosphate 1-kinase: ITPK1.
Phylloquinone <=> Vitamin K1 epoxide. Phylloquinone + Oxidized dithiothreitol + H2O <=> Vitamin K1 epoxide + Dithiothreitol (R03511, EC 1.17.4.4). Catalysed by vitamin-K-epoxide reductase (warfarin-sensitive): VKORC1L1 (103621523).
Vitamin K1 epoxide <=> Phylloquinol. Gla protein + Vitamin K1 epoxide + H2O <=> Gla protein precursor + Phylloquinol + CO2 + Oxygen (R05144, EC 4.1.1.90). Catalysed by vitamin K-dependent gamma-carboxylase: GGCX (103622636).
2-Hydroxyglutarate <=> 2-Oxoglutarate. 2-Hydroxyglutarate + FAD <=> 2-Oxoglutarate + FADH2 (R03534, EC 1.1.99.2). Catalysed by 2-hydroxyglutarate dehydrogenase: L2HGDH (103618908).
Carbamate <=> Carbamoyl phosphate. ATP + Carbamate <=> ADP + Carbamoyl phosphate (R01395, EC 6.3.5.5). Catalysed by carbamoyl-phosphate synthase / aspartate carbamoyltransferase / dihydroorotase: CAD.
L-Selenocysteine <=> L-Alanine + Hydrogen selenide. L-Selenocysteine + Reduced acceptor <=> Hydrogen selenide + L-Alanine + Acceptor (R03599, EC 4.4.1.16). Catalysed by selenocysteine lyase: SCLY (103612414).
Hydrogen selenide <=> Selenophosphoric acid. ATP + Hydrogen selenide + H2O <=> AMP + Selenophosphoric acid + Orthophosphate (R03595, EC 2.7.9.3). Catalysed by selenide, water dikinase: SEPHS1 (103619804).
Selenophosphoric acid <=> L-Selenocysteinyl-tRNA(Sec). O-Phosphoseryl-tRNA(Sec) + Selenophosphoric acid + H2O <=> L-Selenocysteinyl-tRNA(Sec) + 2 Orthophosphate (R08224, EC 2.9.1.2). Catalysed by O-phospho-L-seryl-tRNASec:L-selenocysteinyl-tRNA synthase: SEPSECS (103625659).
Linoleate <=> Phosphatidylcholine. Phosphatidylcholine + H2O <=> 1-Acyl-sn-glycero-3-phosphocholine + Linoleate (R07064, EC 3.1.1.4). Catalysed by secretory phospholipase A2: 103614027, PLA2G10, 103616176, 103616197, 103616198, PLA2G12B, PLA2G12A, PROCA1, PLA2G1B; phospholipase B1, membrane-associated: PLB1; cytosolic phospholipase A2: PLA2G4A, 103620767, 103620770, 103620771, 103620773, 103620774, 103620948, 103620949, 103620951, PLA2G4F; calcium-independent phospholipase A2: PLA2G6.
Glutaminyl-tRNA <=> L-Glutamine. ATP + L-Glutamine + tRNA(Gln) <=> AMP + Diphosphate + Glutaminyl-tRNA (R03652, EC 6.1.1.18). Catalysed by glutaminyl-tRNA synthetase: QARS1 (103614443).
L-Dopachrome <=> 5,6-Dihydroxyindole-2-carboxylate (R03673, EC 5.3.3.12). Catalysed by dopachrome tautomerase: DCT (103614469).
5,6-Dihydroxyindole-2-carboxylate <=> 5,6-Indolequinone-2-carboxylic acid. 2 5,6-Dihydroxyindole-2-carboxylate + Oxygen <=> 2 5,6-Indolequinone-2-carboxylic acid + 2 H2O (R08965, EC 1.14.18.-). Catalysed by tyrosinase-related protein 1: TYRP1 (103614604).
5,6-Dihydroxyindole <=> Indole-5,6-quinone. 2 5,6-Dihydroxyindole + Oxygen <=> 2 Indole-5,6-quinone + 2 H2O (R04884, EC 1.14.18.1). Catalysed by tyrosinase: TYR.
Aminoacetone <=> Methylglyoxal. Aminoacetone + H2O + Oxygen <=> Methylglyoxal + Ammonia + Hydrogen peroxide (R02529, EC 1.4.3.21, 1.4.3.4). Catalysed by monoamine oxidase: 103615014, 103615015; primary-amine oxidase: 103624470, AOC3.
Linoleoyl-CoA <=> gamma-Linolenoyl-CoA. Linoleoyl-CoA + 2 Ferrocytochrome b5 + Oxygen + 2 H+ <=> gamma-Linolenoyl-CoA + 2 Ferricytochrome b5 + 2 H2O (R03814, EC 1.14.19.3). Catalysed by acyl-CoA 6-desaturase (Delta-6 desaturase): FADS2 (103614698).
Tryparedoxin <=> Tryparedoxin disulfide. 2'-Deoxyribonucleoside diphosphate + Tryparedoxin disulfide + H2O <=> Ribonucleoside diphosphate + Tryparedoxin (R08363, EC 1.17.4.1). Catalysed by ribonucleoside-diphosphate reductase subunit M1: RRM1; ribonucleoside-diphosphate reductase subunit M2: RRM2B, RRM2.
Protein lysine <=> Protein N6-methyl-L-lysine. Protein lysine + S-Adenosyl-L-methionine <=> Protein N6-methyl-L-lysine + S-Adenosyl-L-homocysteine (R03875, EC 2.1.1.354, 2.1.1.355, 2.1.1.356, 2.1.1.357, 2.1.1.359, 2.1.1.360, 2.1.1.361, 2.1.1.364, 2.1.1.367, 2.1.1.370, 2.1.1.371, 2.1.1.60). Catalysed by [histone H3]-lysine9 N-methyltransferase (ecotropic virus integration site 1 protein): MECOM (103625072); [histone H3]-lysine4 N-trimethyltransferase ASH1L: ASH1L (103611269); [histone H3]-lysine4 N-trimethyltransferase MLL1: KMT2A (103618527); [histone H3]-lysine4 N-trimethyltransferase MLL2: KMT2D (103611912); [histone H3]-lysine4 N-trimethyltransferase MLL3: KMT2C (103623953); [histone H3]-lysine4 N-trimethyltransferase MLL5: KMT2E (103623419); [histone H3]-lysine9 N-trimethyltransferase SUV39H: SUV39H2 (103619827); [histone H3]-lysine9 N-trimethyltransferase EHMT: EHMT1 (103619754); [histone H3]-lysine4 N-trimethyltransferase SETD1: SETD1B (103616030); [histone H3]-lysine36 N-trimethyltransferase: SETD2 (103623957); [histone H3]-lysine36 N-dimethyltransferase NSD2: NSD2 (103625640); [histone H3]-lysine4 N-dimethyltransferase / [histone H3]-lysine27 N-dimethyltransferase: NSD3 (103614646); [histone H3]-lysine4/36 N-trimethyltransferase SMYD: SMYD2 (103612813), SMYD3 (103621428), SMYD1 (103625652); [histone H3]-lysine79 N-trimethyltransferase: DOT1L (103620743); [histone H4]-lysine20 N-methyltransferase SETD8: KMT5A (103616016); [histone H3]-lysine27 N-trimethyltransferase EZH2: EZH2 (103615761); [histone H3]-lysine4 N-methyltransferase: SETD7 (103614500); [histone H3]-lysine9 N-trimethyltransferase PRDM2: PRDM2 (103616135); [histone H3]-lysine36 N-dimethyltransferase SETMAR: 103616300; [histone H3]-lysine36 N-dimethyltransferase NSD1: NSD1 (103611554); [histone H3]-lysine27 N-trimethyltransferase EZH1: EZH1 (103621230); [histone H3]-lysine9 N-trimethyltransferase SETDB2: 103615163; calmodulin-lysine N-methyltransferase: CAMKMT (103622749); [histone H4]-lysine20 N-methyltransferase PRDM6: PRDM6 (103611636); [histone H3]-lysine9 N-methyltransferase: PRDM16 (103622273).
Protein N6-methyl-L-lysine <=> Protein N6,N6-dimethyl-L-lysine. S-Adenosyl-L-methionine + Protein N6-methyl-L-lysine <=> S-Adenosyl-L-homocysteine + Protein N6,N6-dimethyl-L-lysine (R04866, EC 2.1.1.354, 2.1.1.355, 2.1.1.356, 2.1.1.357, 2.1.1.359, 2.1.1.360, 2.1.1.362, 2.1.1.370, 2.1.1.371, 2.1.1.60). Catalysed by [histone H3]-lysine4 N-trimethyltransferase ASH1L: ASH1L; [histone H3]-lysine4 N-trimethyltransferase MLL1: KMT2A; [histone H3]-lysine4 N-trimethyltransferase MLL2: KMT2D; [histone H3]-lysine4 N-trimethyltransferase MLL3: KMT2C; [histone H3]-lysine4 N-trimethyltransferase MLL5: KMT2E; [histone H3]-lysine9 N-trimethyltransferase SUV39H: SUV39H2; [histone H3]-lysine9 N-trimethyltransferase EHMT: EHMT1; [histone H3]-lysine4 N-trimethyltransferase SETD1: SETD1B; [histone H3]-lysine36 N-trimethyltransferase: SETD2; [histone H3]-lysine36 N-dimethyltransferase NSD2: NSD2; [histone H3]-lysine4 N-dimethyltransferase / [histone H3]-lysine27 N-dimethyltransferase: NSD3; [histone H3]-lysine4/36 N-trimethyltransferase SMYD: SMYD2, SMYD3, SMYD1; [histone H3]-lysine79 N-trimethyltransferase: DOT1L; [histone H4]-N-methyl-L-lysine20 N-methyltransferase: KMT5B (103620700); [histone H3]-lysine27 N-trimethyltransferase EZH2: EZH2; [histone H3]-lysine9 N-trimethyltransferase PRDM2: PRDM2; [histone H3]-lysine36 N-dimethyltransferase SETMAR: 103616300; [histone H3]-lysine36 N-dimethyltransferase NSD1: NSD1; [histone H3]-lysine27 N-trimethyltransferase EZH1: EZH1; [histone H3]-lysine9 N-trimethyltransferase SETDB2: 103615163; calmodulin-lysine N-methyltransferase: CAMKMT.
Protein N6,N6-dimethyl-L-lysine <=> Protein N6,N6,N6-trimethyl-L-lysine. S-Adenosyl-L-methionine + Protein N6,N6-dimethyl-L-lysine <=> S-Adenosyl-L-homocysteine + Protein N6,N6,N6-trimethyl-L-lysine (R04867, EC 2.1.1.354, 2.1.1.355, 2.1.1.356, 2.1.1.359, 2.1.1.360, 2.1.1.366, 2.1.1.60). Catalysed by [histone H3]-lysine4 N-trimethyltransferase ASH1L: ASH1L; [histone H3]-lysine4 N-trimethyltransferase MLL1: KMT2A; [histone H3]-lysine4 N-trimethyltransferase MLL2: KMT2D; [histone H3]-lysine4 N-trimethyltransferase MLL3: KMT2C; [histone H3]-lysine4 N-trimethyltransferase MLL5: KMT2E; [histone H3]-lysine9 N-trimethyltransferase SUV39H: SUV39H2; [histone H3]-lysine9 N-trimethyltransferase EHMT: EHMT1; [histone H3]-N6,N6-dimethyl-lysine9 N-methyltransferase: SETDB1 (103619600); [histone H3]-lysine4 N-trimethyltransferase SETD1: SETD1B; [histone H3]-lysine36 N-trimethyltransferase: SETD2; [histone H3]-lysine36 N-dimethyltransferase NSD2: NSD2; [histone H3]-lysine4 N-dimethyltransferase / [histone H3]-lysine27 N-dimethyltransferase: NSD3; [histone H3]-lysine4/36 N-trimethyltransferase SMYD: SMYD2, SMYD3, SMYD1; [histone H3]-lysine79 N-trimethyltransferase: DOT1L; [histone H3]-lysine27 N-trimethyltransferase EZH2: EZH2; [histone H3]-lysine9 N-trimethyltransferase PRDM2: PRDM2; [histone H3]-lysine36 N-dimethyltransferase NSD1: NSD1; [histone H3]-lysine27 N-trimethyltransferase EZH1: EZH1; [histone H3]-lysine9 N-trimethyltransferase SETDB2: 103615163; calmodulin-lysine N-methyltransferase: CAMKMT.
Glutaminyl-tRNA <=> L-Glutamyl-tRNA(Gln). Glutaminyl-tRNA + L-Glutamate + Orthophosphate + ADP <=> L-Glutamyl-tRNA(Gln) + L-Glutamine + ATP + H2O (R03905, EC 6.3.5.7). Catalysed by aspartyl-tRNA(Asn)/glutamyl-tRNA(Gln) amidotransferase subunit A: QRSL1 (103619246); aspartyl-tRNA(Asn)/glutamyl-tRNA(Gln) amidotransferase subunit B: GATB (103617421); aspartyl-tRNA(Asn)/glutamyl-tRNA(Gln) amidotransferase subunit C: GATC (103622647).
Chondroitin <=> Dermatan (R04104, EC 5.1.3.19). Catalysed by chondroitin-glucuronate 5-epimerase: DSEL (103612440), DSE (103619276).
3-Hydroxyisovaleryl-CoA <=> 3-Methylcrotonyl-CoA. 3-Hydroxyisovaleryl-CoA <=> 3-Methylcrotonyl-CoA + H2O (R04137, EC 4.2.1.17). Catalysed by enoyl-CoA hydratase: ECHS1; enoyl-CoA hydratase / 3-hydroxyacyl-CoA dehydrogenase / 3,2-trans-enoyl-CoA isomerase: EHHADH; enoyl-CoA hydratase / long-chain 3-hydroxyacyl-CoA dehydrogenase: HADHA.
2-Acyl-1-alkyl-sn-glycero-3-phosphate <=> 1-Alkyl-2-acylglycerol. 2-Acyl-1-alkyl-sn-glycero-3-phosphate + H2O <=> 1-Alkyl-2-acylglycerol + Orthophosphate (R04162, EC 3.1.3.4). Catalysed by phospholipid phosphatase: PLPP3, PLPP2, PLPP1.
Globoside <=> alpha-D-Galactosyl-(1->4)-beta-D-galactosyl-(1->4)-beta-D-glucosyl-(1<->1)-ceramide. alpha-D-Galactosyl-(1->4)-beta-D-galactosyl-(1->4)-beta-D-glucosyl-(1<->1)-ceramide + N-Acetyl-D-galactosamine <=> Globoside + H2O (R04184, EC 3.2.1.52). Catalysed by hexosaminidase: HEXA, HEXB.
alpha-D-Galactosyl-(1->4)-beta-D-galactosyl-(1->4)-beta-D-glucosyl-(1<->1)-ceramide <=> Lactosylceramide. alpha-D-Galactosyl-(1->4)-beta-D-galactosyl-(1->4)-beta-D-glucosyl-(1<->1)-ceramide + H2O <=> D-Galactose + Lactosylceramide (R03618, EC 3.2.1.22). Catalysed by alpha-galactosidase: GLA.
(2S,3S)-3-Hydroxy-2-methylbutanoyl-CoA <=> 2-Methylacetoacetyl-CoA. (2S,3S)-3-Hydroxy-2-methylbutanoyl-CoA + NAD+ <=> 2-Methylacetoacetyl-CoA + NADH + H+ (R04203, EC 1.1.1.178, 1.1.1.35). Catalysed by 3-hydroxyacyl-CoA dehydrogenase: HADH; enoyl-CoA hydratase / 3-hydroxyacyl-CoA dehydrogenase / 3,2-trans-enoyl-CoA isomerase: EHHADH; 3-hydroxyacyl-CoA dehydrogenase / 3-hydroxy-2-methylbutyryl-CoA dehydrogenase: HSD17B10 (103617130).
(2S,3S)-3-Hydroxy-2-methylbutanoyl-CoA <=> 2-Methylbut-2-enoyl-CoA. (2S,3S)-3-Hydroxy-2-methylbutanoyl-CoA <=> 2-Methylbut-2-enoyl-CoA + H2O (R04204, EC 4.2.1.17). Catalysed by enoyl-CoA hydratase: ECHS1; enoyl-CoA hydratase / 3-hydroxyacyl-CoA dehydrogenase / 3,2-trans-enoyl-CoA isomerase: EHHADH; enoyl-CoA hydratase / long-chain 3-hydroxyacyl-CoA dehydrogenase: HADHA.
2-Methylbut-2-enoyl-CoA <=> (S)-2-Methylbutanoyl-CoA. (S)-2-Methylbutanoyl-CoA + Acceptor <=> 2-Methylbut-2-enoyl-CoA + Reduced acceptor (R03172, EC 1.3.8.1, 1.3.8.5, 1.3.8.7). Catalysed by butyryl-CoA dehydrogenase: ACADS; acyl-CoA dehydrogenase: ACADM, 103618642; short-chain 2-methylacyl-CoA dehydrogenase: ACADSB.
2-Aminoethylphosphonate <=> CMP-2-aminoethylphosphonate. CTP + 2-Aminoethylphosphonate <=> Diphosphate + CMP-2-aminoethylphosphonate (R04247, EC 2.7.7.14). Catalysed by ethanolamine-phosphate cytidylyltransferase: PCYT2.
CMP-2-aminoethylphosphonate <=> Diacylglyceryl-2-aminoethylphosphonate. CMP-2-aminoethylphosphonate + 1,2-Diacyl-sn-glycerol <=> CMP + Diacylglyceryl-2-aminoethylphosphonate (R04920, EC 2.7.8.1). Catalysed by ethanolaminephosphotransferase: SELENOI, 103625483; choline/ethanolamine phosphotransferase: CEPT1.
trans-3-Hydroxy-L-proline <=> 1-Pyrroline-2-carboxylate. trans-3-Hydroxy-L-proline <=> 1-Pyrroline-2-carboxylate + H2O (R04374, EC 4.2.1.77). Catalysed by trans-L-3-hydroxyproline dehydratase: L3HYPDH (103618879).
O-1-Alk-1-enyl-2-acyl-sn-glycero-3-phosphoethanolamine <=> 1-Alkyl-2-acylglycerophosphoethanolamine. 1-Alkyl-2-acylglycerophosphoethanolamine + 2 Ferrocytochrome b5 + Oxygen + 2 H+ <=> O-1-Alk-1-enyl-2-acyl-sn-glycero-3-phosphoethanolamine + 2 Ferricytochrome b5 + 2 H2O (R04571, EC 1.14.19.77). Catalysed by plasmanylethanolamine desaturase: 103618193.
O-1-Alk-1-enyl-2-acyl-sn-glycero-3-phosphoethanolamine <=> 1-Alkenyl-2-acylglycerol. O-1-Alk-1-enyl-2-acyl-sn-glycero-3-phosphoethanolamine + CMP <=> 1-Alkenyl-2-acylglycerol + CDP-ethanolamine (R07384, EC 2.7.8.1). Catalysed by ethanolaminephosphotransferase: SELENOI, 103625483; choline/ethanolamine phosphotransferase: CEPT1.
O-1-Alk-1-enyl-2-acyl-sn-glycero-3-phosphoethanolamine <=> 2-Acyl-1-(1-alkenyl)-sn-glycero-3-phosphate. O-1-Alk-1-enyl-2-acyl-sn-glycero-3-phosphoethanolamine + H2O <=> 2-Acyl-1-(1-alkenyl)-sn-glycero-3-phosphate + Ethanolamine (R07385, EC 3.1.4.4). Catalysed by phospholipase D1/2: PLD1; phospholipase D3/4: PLD4.
Phosphatidylinositol-3,4,5-trisphosphate <=> 1-Phosphatidyl-D-myo-inositol 4,5-bisphosphate. Phosphatidylinositol-3,4,5-trisphosphate + H2O <=> 1-Phosphatidyl-D-myo-inositol 4,5-bisphosphate + Orthophosphate (R04513, EC 3.1.3.67). Catalysed by phosphatidylinositol-3,4,5-trisphosphate 3-phosphatase and dual-specificity protein phosphatase PTEN: PTEN.
Phosphatidylinositol-3,4,5-trisphosphate <=> 1-Phosphatidyl-D-myo-inositol 4,5-bisphosphate. ATP + 1-Phosphatidyl-D-myo-inositol 4,5-bisphosphate <=> ADP + Phosphatidylinositol-3,4,5-trisphosphate (R04545, EC 2.7.1.153). Catalysed by phosphatidylinositol-4,5-bisphosphate 3-kinase catalytic subunit alpha/beta/delta: PIK3CB (103611985), PIK3CD (103622243), PIK3CA (103625098); phosphatidylinositol-4,5-bisphosphate 3-kinase catalytic subunit gamma: PIK3CG (103623425).
D-Galactosyl-N-acetyl-D-galactosaminyl-(N-acetylneuraminyl)-D-galactosyl-D-glucosylceramide <=> N-Acetyl-D-galactosaminyl-(N-acetylneuraminyl)-D-galactosyl-D-glucosylceramide. D-Galactosyl-N-acetyl-D-galactosaminyl-(N-acetylneuraminyl)-D-galactosyl-D-glucosylceramide + H2O <=> N-Acetyl-D-galactosaminyl-(N-acetylneuraminyl)-D-galactosyl-D-glucosylceramide + D-Galactose (R04633, EC 3.2.1.23). Catalysed by beta-galactosidase: GLB1.
N-Acetyl-D-galactosaminyl-(N-acetylneuraminyl)-D-galactosyl-D-glucosylceramide <=> GM3. N-Acetyl-D-galactosaminyl-(N-acetylneuraminyl)-D-galactosyl-D-glucosylceramide + H2O <=> GM3 + N-Acetyl-D-galactosamine (R04586, EC 3.2.1.52). Catalysed by hexosaminidase: HEXA, HEXB.
GM3 <=> Lactosylceramide. Lactosylceramide + N-Acetylneuraminate <=> GM3 + H2O (R03491, EC 3.2.1.18). Catalysed by sialidase-2/3/4: NEU4, NEU2.
17alpha,21-Dihydroxy-5beta-pregnane-3,11,20-trione <=> Cortisone. 17alpha,21-Dihydroxy-5beta-pregnane-3,11,20-trione + NADP+ <=> Cortisone + NADPH + H+ (R02893, EC 1.3.1.3). Catalysed by 3-oxo-5-beta-steroid 4-dehydrogenase: AKR1D1.
Dihydrocortisol <=> Cortisol. Dihydrocortisol + NADP+ <=> Cortisol + NADPH + H+ (R02841, EC 1.3.1.3). Catalysed by 3-oxo-5-beta-steroid 4-dehydrogenase: AKR1D1.
21-Deoxycortisol <=> 11beta-Hydroxyprogesterone. 21-Deoxycortisol + [Oxidized NADPH---hemoprotein reductase] + H2O <=> 11beta-Hydroxyprogesterone + [Reduced NADPH---hemoprotein reductase] + Oxygen (R04852, EC 1.14.14.19). Catalysed by steroid 17alpha-monooxygenase / 17alpha-hydroxyprogesterone deacetylase: 103624562.
5-Hydroxyindoleacetaldehyde <=> 5-Hydroxyindoleacetate. 5-Hydroxyindoleacetaldehyde + NAD+ + H2O <=> 5-Hydroxyindoleacetate + H+ + NADH (R04903, EC 1.2.1.3). Catalysed by aldehyde dehydrogenase (NAD+): 103613337, 103613414, ALDH2; aldehyde dehydrogenase family 9 member A1: ALDH9A1; aldehyde dehydrogenase family 7 member A1: ALDH7A1.
5-Hydroxyindoleacetaldehyde <=> 5-Hydroxyindoleacetate. 5-Hydroxyindoleacetaldehyde + Oxygen + H2O <=> 5-Hydroxyindoleacetate + Hydrogen peroxide (R04904, EC 1.2.3.1). Catalysed by aldehyde oxidase: AOX1.
5-Hydroxykynurenamine <=> 4,6-Dihydroxyquinoline. 5-Hydroxykynurenamine + H2O + Oxygen <=> 4,6-Dihydroxyquinoline + Ammonia + Hydrogen peroxide + H2O (R04908, EC 1.4.3.4). Catalysed by monoamine oxidase: 103615014, 103615015.
5-Hydroxykynurenamine <=> 5-Hydroxykynurenine. 5-Hydroxykynurenamine + CO2 <=> 5-Hydroxykynurenine (R04909, EC 4.1.1.28). Catalysed by aromatic-L-amino-acid/L-tryptophan decarboxylase: DDC.
Se-Methyl-L-selenocysteine <=> Methaneselenol. Se-Methyl-L-selenocysteine + H2O <=> Pyruvate + Ammonia + Methaneselenol (R09366, EC 4.4.1.1, 4.4.1.13). Catalysed by kynurenine---oxoglutarate transaminase / cysteine-S-conjugate beta-lyase / glutamine---phenylpyruvate transaminase: KYAT3, KYAT1; cystathionine gamma-lyase: 103621160, 103621814, 103621866.
L-Selenocystathionine <=> Selenohomocysteine. L-Selenocystathionine + H2O <=> Selenohomocysteine + Ammonia + Pyruvate (R04941, EC 4.4.1.13). Catalysed by kynurenine---oxoglutarate transaminase / cysteine-S-conjugate beta-lyase / glutamine---phenylpyruvate transaminase: KYAT3, KYAT1.
Selenohomocysteine <=> L-Selenomethionine. Selenohomocysteine + 5-Methyltetrahydropteroyltri-L-glutamate <=> L-Selenomethionine + Tetrahydropteroyltri-L-glutamate (R09365, EC 2.1.1.13). Catalysed by 5-methyltetrahydrofolate--homocysteine methyltransferase: MTR.
L-Selenomethionine <=> Methaneselenol. L-Selenomethionine + H2O <=> Methaneselenol + Ammonia + 2-Oxobutanoate (R04770, EC 4.4.1.1). Catalysed by cystathionine gamma-lyase: 103621160, 103621814, 103621866.
L-Selenomethionine <=> Selenomethionyl-tRNA(Met). ATP + L-Selenomethionine + tRNA(Met) <=> AMP + Diphosphate + Selenomethionyl-tRNA(Met) (R04773, EC 6.1.1.10). Catalysed by methionyl-tRNA synthetase: 103611931, MARS2 (103622269).
D-Urobilinogen <=> Bilirubin beta-diglucuronide. Bilirubin beta-diglucuronide + 2 H2O + 3 Reduced acceptor <=> D-Urobilinogen + 2 D-Glucuronate + 3 Acceptor (R04979, EC 3.2.1.31). Catalysed by beta-glucuronidase: GUSB.
GA1 <=> GA2. GA1 + H2O <=> GA2 + D-Galactose (R05112, EC 3.2.1.23). Catalysed by beta-galactosidase: GLB1.
GA2 <=> Lactosylceramide. GA2 + H2O <=> Lactosylceramide + N-Acetyl-D-galactosamine (R03492, EC 3.2.1.52). Catalysed by hexosaminidase: HEXA, HEXB.
trans-3-Chloroacrylic acid <=> trans-3-Chloroallyl aldehyde. trans-3-Chloroallyl aldehyde + H2O <=> trans-3-Chloroacrylic acid + 2 H+ (R05237, EC 1.2.1.3). Catalysed by aldehyde dehydrogenase (NAD+): 103613337, 103613414, ALDH2.
trans-3-Chloroallyl aldehyde <=> trans-3-Chloro-2-propene-1-ol. trans-3-Chloro-2-propene-1-ol + NAD+ <=> trans-3-Chloroallyl aldehyde + NADH + H+ (R05233, EC 1.1.1.1). Catalysed by S-(hydroxymethyl)glutathione dehydrogenase / alcohol dehydrogenase: 103618309.
